One subsystem of CP026386 (sDiegoMart/coralme), a genome-scale metabolic model of an organism or community that the file does not name: 3 reactions and 2 genes.
The model file names no subsystems; reactions are grouped by the subsystem or pathway that their identifiers have in BiGG, VMH, KEGG or MetaCyc, so a group may be only a fragment of its pathway.

reaction | equation | compartment | EC | gene rule | PMID
S-adenosyl-L-methionine:2-nonaprenyl-3-methyl-5-hydroxy-6-methoxy- | S-Adenosyl-L-methionine + 3-Demethylubiquinol-9 ⇌ H+ + S-Adenosyl-L-homocysteine + Ubiquinol-9 | cytosol | 2.1.1.222, 2.1.1.64 | G_PA14_23220 [C3F42_08860] | -
2-octaprenyl-6-hydroxyphenol methylase | S-Adenosyl-L-methionine + 2-Octaprenyl-6-hydroxyphenol ⇌ H+ + S-Adenosyl-L-homocysteine + 2-Octaprenyl-6-methoxyphenol | cytosol | 2.1.1.222, 2.1.1.64 | G_PA14_23220 [C3F42_08860] | -
solanesyl-diphosphate:4-hydroxybenzoate nonaprenyltransferase | 4-Hydroxybenzoate + Solanesyl diphosphate → Diphosphate + Nonaprenyl-4-hydroxybenzoate | cytosol | 2.5.1.39 | G_PA14_70730 [C3F42_17840] | -

Genes: G_PA14_23220, G_PA14_70730

Subsystem: Ubiquinone and other terpenoid-quinone biosynthesis